Cardiolipin Biosynthesis CL(14:1(11Z)/15:1(9Z)/15:1(9Z)/28:0) (SMP0009061, PW009919)

Organism: Saccharomyces cerevisiae
Category: Metabolic

Description
The biosynthesis of cardiolipin (CL) begins in the endoplasmic reticulum. Glycerone phosphate interacts with an NADPH resulting in the release of NADP and glycerol 3-phosphate. Glycerol 3-phosphate reacts with glycerol-3-phosphate O-acyltransferase resulting in the release of 1-acyl-sn-glycerol 3-phosphate (lysophosphatidic acid or LysoPA). The resulting compound reacts with an acyl-CoA via lysophosphatidate acyltransferase, resulting in the release of a phosphatidic acid (PA or 1,2-diacyl-sn-glycerol 3-phosphate). Phosphatidic acid is transported to the mitochondrial outer membrane. Once in, it gets transported into the mitochondrial inner membrane. The phosphatidic acid reacts with cytidine triphosphate through a phosphatidate cytidyltransferase resulting in the release of a CDP-diacylglycerol (CDP-DG). The resulting compound reacts with a glycerol 3-phosphate through a CDP-diacylglycerol-glycerol-3-phosphate 3-phosphatidyltransferase resulting in the release of cytidine monophosphate and phosphatidylglycerophosphate (PGP). PGP reacts with phosphatidylglycerophosphatase GEP4 resulting in the release of phosphatidylglycerol (PG). PG reacts with a CDP-DG through a cardiolipin synthase resulting in the release of CL and cytidine monophosphate. Cardiolipin remodelling begins with the removal of an acyl chain to form 1-monolysocardiolipin (1-MLCL) via the lipase Cld1p. This is followed by the enzyme Taz1p transferring an acyl chain from a phospholipid (e.g. phosphatidylcholine) to reform cardiolipin.

Reactions
1. Hydrogen Ion + Glycerone phosphate + NADPH => NADP + Glycerol 3-phosphate
2. (2E)-Hexadecenoyl-CoA + Glycerol 3-phosphate => Coenzyme A + 1-palmitoylglycerol 3-phosphate; enzyme: Glycerol-3-phosphate O-acyltransferase (GPT2, SCT1)
3. Palmityl-CoA + 1-palmitoylglycerol 3-phosphate => Coenzyme A + PA(14:1(11Z)/15:1(9Z)); enzyme: oleoyl-CoA: lysophosphatidate acyltransferase (LOA1, ALE1, TGL4, SLC1, TGL5)
4. Transport: PA(14:1(11Z)/15:1(9Z)) [Mitochondrial Outer Membrane] => PA(14:1(11Z)/15:1(9Z)) [Inner Membrane]; transporter: Ups1/Mdm35p heterodimer (UPS1, MDM35)
5. Transport: PA(14:1(11Z)/15:1(9Z)) [Endoplasmic Reticulum] => PA(14:1(11Z)/15:1(9Z)) [Mitochondrial Outer Membrane]; transporter: ERMES COMPLEX (MMM1, MDM12, MDM10, MDM34)
6. PA(14:1(11Z)/15:1(9Z)) + Cytidine triphosphate + Hydrogen Ion => CDP-DG(14:1(11Z)/15:1(9Z)) + Pyrophosphate; enzyme: Phosphatidate cytidylyltransferase (CDS1, TAM41); EC 2.7.7.41
7. CDP-DG(14:1(11Z)/15:1(9Z)) + Glycerol 3-phosphate => Cytidine monophosphate + PGP(16:0/16:0) + Hydrogen Ion; enzyme: CDP-diacylglycerol--glycerol-3-phosphate 3-phosphatidyltransferase (PGS1); EC 2.7.8.5
8. Water + PGP(16:0/16:0) => PG(16:0/16:0) + Phosphate; enzyme: Phosphatidylglycerophosphatase GEP4, mitochondrial (GEP4); EC 3.1.3.27
9. PG(16:0/16:0) + CDP-DG(15:1(9Z)/28:0) => Cytidine monophosphate + Hydrogen Ion + CL(14:1(11Z)/15:1(9Z)/15:1(9Z)/28:0); enzyme: Cardiolipin synthase (CMP-forming) (CRD1); EC 2.7.8.41
10. CL(14:1(11Z)/15:1(9Z)/15:1(9Z)/28:0) => CL(14:1(11Z)/15:1(9Z)/15:1(9Z)/28:0) (the change is not specified)
11. CL(14:1(11Z)/15:1(9Z)/15:1(9Z)/28:0) => 1-MLCL(0:0/16:0/16:0/16:0); enzyme: lipase Cldp1 (CENPK1137D_3078)
12. 1-MLCL(0:0/16:0/16:0/16:0) => 2-MLCL(16:0/16:0/16:0/0:0)
13. 2-MLCL(16:0/16:0/16:0/0:0) => 2-MLCL(16:0/16:0/16:0/0:0) (the change is not specified)
14. 2-MLCL(16:0/16:0/16:0/0:0) => CL(14:1(11Z)/15:1(9Z)/15:1(9Z)/28:0); enzyme: transacylase Taz1p (CENPK1137D_1833)

Proteins
Glycerol-3-phosphate O-acyltransferase 2 (GPT2, P36148); Glycerol-3-phosphate O-acyltransferase 1 (SCT1, P32784); acyl-CoA:lyso-phospholipid acyltransferase (ALE1, Q08548); Probable 1-acyl-sn-glycerol-3-phosphate acyltransferase (SLC1, P33333); Lipase 4 (TGL4, P36165); Lysophosphatidic acid:oleoyl-CoA acyltransferase 1 (LOA1, Q06508); Lipase 5 (TGL5, Q12043); CDP-diacylglycerol--glycerol-3-phosphate 3-phosphatidyltransferase (PGS1, P25578); Phosphatidate cytidylyltransferase, mitochondrial (TAM41, P53230); Phosphatidylglycerophosphatase GEP4, mitochondrial (GEP4, P38812); Protein UPS1, mitochondrial (UPS1, Q05776); Mitochondrial distribution and morphology protein 34 (MDM34, P53083); Phosphatidate cytidylyltransferase (CDS1, P38221); Mitochondrial distribution and morphology protein 35 (MDM35, O60200); Maintenance of mitochondrial morphology protein 1 (MMM1, P41800); Mitochondrial distribution and morphology protein 10 (MDM10, P18409); Mitochondrial distribution and morphology protein 12 (MDM12, Q92328); Cardiolipin synthase (CMP-forming) (CRD1, Q07560); lipase Cldp1 (CENPK1137D_3078, N1P9W4); transacylase Taz1p (CENPK1137D_1833, N1NWI7)

Metabolites
(2E)-Hexadecenoyl-CoA; 1-MLCL(0:0/16:0/16:0/16:0); 1-palmitoylglycerol 3-phosphate; 2-MLCL(16:0/16:0/16:0/0:0); CDP-DG(14:1(11Z)/15:1(9Z)); CDP-DG(15:1(9Z)/28:0); CL(14:1(11Z)/15:1(9Z)/15:1(9Z)/28:0); Coenzyme A; Cytidine monophosphate; Cytidine triphosphate; Glycerol 3-phosphate; Glycerone phosphate; Hydrogen Ion; NADP; NADPH; PA(14:1(11Z)/15:1(9Z)); PG(16:0/16:0); PGP(16:0/16:0); Palmityl-CoA; Phosphate; Pyrophosphate; Water